One subsystem of Lactobacillus salivarius strain NCIMB8817 (Tjmoutinho/Lactobacillus), a genome-scale metabolic model of Ligilactobacillus salivarius: 7 reactions and 3 genes.
The model file names no subsystems; reactions are grouped by the subsystem or pathway that their identifiers have in BiGG, VMH, KEGG or MetaCyc, so a group may be only a fragment of its pathway.

reaction | equation | compartment | EC | gene rule | PMID
GTP 8,9-hydrolase | H2O + GTP → Formamidopyrimidine nucleoside triphosphate | cytosol | 3.5.4.16 | 1624__SBML_DOTISBML_DOT__peg_._1442 | -
formamidopyrimidine nucleoside triphosphate amidohydrolase | H2O + Formamidopyrimidine nucleoside triphosphate ⇌ Formate + H+ + 2,5-Diaminopyrimidine nucleoside triphosphate | cytosol | 3.5.4.16 | 1624__SBML_DOTISBML_DOT__peg_._1442 | -
2,5-Diaminopyrimidine nucleoside triphosphate mutase | 2,5-Diaminopyrimidine nucleoside triphosphate ⇌ 2,5-Diamino-6-(5'-triphosphoryl-3',4'-trihydroxy-2'-oxopentyl)- amino-4-oxopyrimidine | cytosol | 3.5.4.16 | 1624__SBML_DOTISBML_DOT__peg_._1442 | -
2-Amino-4-hydroxy-6-(erythro-1,2,3-trihydroxypropyl) dihydropteridine triphosphate hydrolase | 2,5-Diamino-6-(5'-triphosphoryl-3',4'-trihydroxy-2'-oxopentyl)- amino-4-oxopyrimidine → H2O + 7,8-Dihydroneopterin 3'-triphosphate | cytosol | 3.5.4.16 | 1624__SBML_DOTISBML_DOT__peg_._1442 | -
2-Amino-4-hydroxy-6-(erythro-1,2,3-trihydroxypropyl) dihydropteridine triphosphate phosphohydrolase (alkaline optimum) | 3 H2O + 7,8-Dihydroneopterin 3'-triphosphate → 3 Phosphate + 3 H+ + Dihydroneopterin | cytosol | 3.1.3.1 | 1624__SBML_DOTISBML_DOT__peg_._90 | -
7,8-dihydropteroate:L-glutamate ligase (ADP-forming) | ATP + L-Glutamate + Dihydropteroate → ADP + Phosphate + H+ + Dihydrofolate | cytosol | 6.3.2.12, 6.3.2.17 | 1624__SBML_DOTISBML_DOT__peg_._1580 and 1624__SBML_DOTISBML_DOT__peg_._1580 | -
Tetrahydrofolate:L-glutamate gamma-ligase (ADP-forming) | ATP + L-Glutamate + Tetrahydrofolate → ADP + Phosphate + H+ + THF-L-glutamate | cytosol | 6.3.2.17 | 1624__SBML_DOTISBML_DOT__peg_._1580 and 1624__SBML_DOTISBML_DOT__peg_._1580 | -

Genes: 1624__SBML_DOTISBML_DOT__peg_._1442, 1624__SBML_DOTISBML_DOT__peg_._90, 1624__SBML_DOTISBML_DOT__peg_._1580

Subsystem: Folate biosynthesis